Biosynthesis of amino acids - Candidatus Arthromitus sp. SFB-mouse-NL
KEGG pathway aso01230
Organism: Candidatus Arthromitus sp. SFB-mouse-NL (Prokaryotes > Bacteria > Clostridia > Neoarthromitus)
Derived from the reference map by orthology, which does not show that the pathway is active here.
Class: Pathway map

Shikimate pathway, phosphoenolpyruvate + erythrose-4P => chorismate (module M00022, complete in this genome):
1) Phosphoenolpyruvate + D-Erythrose 4-phosphate => 2-Dehydro-3-deoxy-D-arabino-heptonate 7-phosphate. Phosphoenolpyruvate + D-Erythrose 4-phosphate + H2O <=> 2-Dehydro-3-deoxy-D-arabino-heptonate 7-phosphate + Orthophosphate (R01826, EC 2.5.1.54). Catalysed by 3-deoxy-7-phosphoheptulonate synthase: SFBmNL_01271.
2) 2-Dehydro-3-deoxy-D-arabino-heptonate 7-phosphate => 3-Dehydroquinate. 2-Dehydro-3-deoxy-D-arabino-heptonate 7-phosphate <=> 3-Dehydroquinate + Orthophosphate (R03083, EC 4.2.3.4). Catalysed by 3-dehydroquinate synthase: aroB (SFBmNL_01268).
3) 3-Dehydroquinate => 3-Dehydroshikimate. 3-Dehydroquinate <=> 3-Dehydroshikimate + H2O (R03084, EC 4.2.1.10). Catalysed by 3-dehydroquinate dehydratase II: aroQ (SFBmNL_00211).
4) 3-Dehydroshikimate => Shikimate. Shikimate + NADP+ <=> 3-Dehydroshikimate + NADPH + H+ (R02413, EC 1.1.1.25). Catalysed by shikimate dehydrogenase: aroE (SFBmNL_00210).
5) Shikimate => Shikimate 3-phosphate. ATP + Shikimate <=> ADP + Shikimate 3-phosphate (R02412, EC 2.7.1.71). Catalysed by shikimate kinase: SFBmNL_00212.
6) Shikimate 3-phosphate => 5-O-(1-Carboxyvinyl)-3-phosphoshikimate. Phosphoenolpyruvate + Shikimate 3-phosphate <=> Orthophosphate + 5-O-(1-Carboxyvinyl)-3-phosphoshikimate (R03460, EC 2.5.1.19). Catalysed by 3-phosphoshikimate 1-carboxyvinyltransferase: SFBmNL_01270.
7) 5-O-(1-Carboxyvinyl)-3-phosphoshikimate => Chorismate. 5-O-(1-Carboxyvinyl)-3-phosphoshikimate <=> Chorismate + Orthophosphate (R01714, EC 4.2.3.5). Catalysed by chorismate synthase: aroC (SFBmNL_01269).

Glycolysis, core module involving three-carbon compounds (module M00002, complete in this genome):
1) Glycerone phosphate <=> D-Glyceraldehyde 3-phosphate. D-Glyceraldehyde 3-phosphate <=> Glycerone phosphate (R01015, EC 5.3.1.1). Catalysed by triosephosphate isomerase (TIM): tpiA (SFBmNL_00207).
2) D-Glyceraldehyde 3-phosphate <=> 3-Phospho-D-glyceroyl phosphate. D-Glyceraldehyde 3-phosphate + Orthophosphate + NAD+ <=> 3-Phospho-D-glyceroyl phosphate + NADH + H+ (R01061, EC 1.2.1.12). Catalysed by glyceraldehyde 3-phosphate dehydrogenase (phosphorylating): gap (SFBmNL_00205).
3) 3-Phospho-D-glyceroyl phosphate <=> 3-Phospho-D-glycerate. ATP + 3-Phospho-D-glycerate <=> ADP + 3-Phospho-D-glyceroyl phosphate (R01512, EC 2.7.2.3). Catalysed by phosphoglycerate kinase: pgk (SFBmNL_00206).
4) 3-Phospho-D-glycerate <=> 2-Phospho-D-glycerate. 2-Phospho-D-glycerate <=> 3-Phospho-D-glycerate (R01518, EC 5.4.2.12). Catalysed by 2,3-bisphosphoglycerate-independent phosphoglycerate mutase: gpmI (SFBmNL_00208).
5) 2-Phospho-D-glycerate <=> Phosphoenolpyruvate. 2-Phospho-D-glycerate <=> Phosphoenolpyruvate + H2O (R00658, EC 4.2.1.11). Catalysed by enolase 1/2/3: eno (SFBmNL_00209).
6) Phosphoenolpyruvate => Pyruvate. ATP + Pyruvate <=> ADP + Phosphoenolpyruvate (R00200, EC 2.7.1.40). Catalysed by pyruvate kinase: pyk (SFBmNL_00100).

Lysine biosynthesis, succinyl-DAP pathway, aspartate => lysine (module M00016, partly present):
1) L-Aspartate => 4-Phospho-L-aspartate. ATP + L-Aspartate <=> ADP + 4-Phospho-L-aspartate (R00480, EC 2.7.2.4). Catalysed by aspartate kinase: lysC (SFBmNL_00162), SFBmNL_00786.
2) 4-Phospho-L-aspartate => L-Aspartate 4-semialdehyde. L-Aspartate 4-semialdehyde + Orthophosphate + NADP+ <=> 4-Phospho-L-aspartate + NADPH + H+ (R02291, EC 1.2.1.11). Catalysed by aspartate-semialdehyde dehydrogenase: asd (SFBmNL_00527).
3) L-Aspartate 4-semialdehyde => (2S,4S)-4-Hydroxy-2,3,4,5-tetrahydrodipicolinate. L-Aspartate 4-semialdehyde + Pyruvate <=> (2S,4S)-4-Hydroxy-2,3,4,5-tetrahydrodipicolinate + H2O (R10147, EC 4.3.3.7). Catalysed by 4-hydroxy-tetrahydrodipicolinate synthase: dapA (SFBmNL_00526).
4) (2S,4S)-4-Hydroxy-2,3,4,5-tetrahydrodipicolinate => 2,3,4,5-Tetrahydrodipicolinate. 2,3,4,5-Tetrahydrodipicolinate + NAD+ + H2O <=> (2S,4S)-4-Hydroxy-2,3,4,5-tetrahydrodipicolinate + NADH + H+ (R04198, EC 1.17.1.8). Catalysed by 4-hydroxy-tetrahydrodipicolinate reductase: dapB (SFBmNL_00525). Alternatively: 2,3,4,5-Tetrahydrodipicolinate + NADP+ + H2O <=> (2S,4S)-4-Hydroxy-2,3,4,5-tetrahydrodipicolinate + NADPH + H+ (R04199, EC 1.17.1.8). Catalysed by 4-hydroxy-tetrahydrodipicolinate reductase: dapB.
5) 2,3,4,5-Tetrahydrodipicolinate => N-Succinyl-2-L-amino-6-oxoheptanedioate. Succinyl-CoA + 2,3,4,5-Tetrahydrodipicolinate + H2O <=> CoA + N-Succinyl-2-L-amino-6-oxoheptanedioate (R04365, EC 2.3.1.117). Catalysed by 2,3,4,5-tetrahydropyridine-2,6-dicarboxylate N-succinyltransferase: dapH (SFBmNL_01131).
6) N-Succinyl-2-L-amino-6-oxoheptanedioate => N-Succinyl-LL-2,6-diaminoheptanedioate. Reaction R04475. No gene is listed for this step.
7) N-Succinyl-LL-2,6-diaminoheptanedioate => LL-2,6-Diaminoheptanedioate. Reaction R02734. No gene is listed for this step.
8) LL-2,6-Diaminoheptanedioate <=> meso-2,6-Diaminoheptanedioate (R02735, EC 5.1.1.7). Catalysed by diaminopimelate epimerase: dapF (SFBmNL_00232).
9) meso-2,6-Diaminoheptanedioate => L-Lysine. meso-2,6-Diaminoheptanedioate <=> L-Lysine + CO2 (R00451, EC 4.1.1.20). Catalysed by diaminopimelate decarboxylase: lisA (SFBmNL_00163).

Pentose phosphate pathway, non-oxidative phase, fructose-6P => ribose-5P (module M00007, partly present):
1) D-Fructose 6-phosphate + D-Glyceraldehyde 3-phosphate <=> D-Erythrose 4-phosphate + D-Xylulose 5-phosphate (R01067, EC 2.2.1.1). Catalysed by transketolase: SFBmNL_01606, SFBmNL_01607.
2) D-Erythrose 4-phosphate + D-Fructose 6-phosphate <=> Sedoheptulose 7-phosphate + D-Glyceraldehyde 3-phosphate. Reaction R08575. No gene is listed for this step.
3) Sedoheptulose 7-phosphate + D-Glyceraldehyde 3-phosphate <=> D-Ribose 5-phosphate + D-Xylulose 5-phosphate (R01641, EC 2.2.1.1). Catalysed by transketolase: SFBmNL_01606, SFBmNL_01607.
4) D-Xylulose 5-phosphate <=> D-Ribulose 5-phosphate. D-Ribulose 5-phosphate <=> D-Xylulose 5-phosphate (R01529, EC 5.1.3.1). Catalysed by ribulose-phosphate 3-epimerase: SFBmNL_00350.
5) D-Ribulose 5-phosphate <=> D-Ribose 5-phosphate. D-Ribose 5-phosphate <=> D-Ribulose 5-phosphate (R01056, EC 5.3.1.6). Catalysed by ribose 5-phosphate isomerase B: rpiB (SFBmNL_00632).

Formaldehyde assimilation, ribulose monophosphate pathway (module M00345, partly present):
1) D-Ribulose 5-phosphate + Formaldehyde <=> D-arabino-Hex-3-ulose 6-phosphate. Reaction R05338. No gene is listed for this step.
2) D-arabino-Hex-3-ulose 6-phosphate <=> D-Fructose 6-phosphate. Reaction R05339. No gene is listed for this step.
3) D-Fructose 6-phosphate <=> D-Fructose 1,6-bisphosphate. ATP + D-Fructose 6-phosphate <=> ADP + D-Fructose 1,6-bisphosphate (R00756, EC 2.7.1.11). Catalysed by 6-phosphofructokinase 1: pfkA1 (SFBmNL_00099); ATP-dependent phosphofructokinase / diphosphate-dependent phosphofructokinase: pfkA2 (SFBmNL_01301).
4) D-Fructose 1,6-bisphosphate <=> D-Glyceraldehyde 3-phosphate. D-Fructose 1,6-bisphosphate <=> Glycerone phosphate + D-Glyceraldehyde 3-phosphate (R01068, EC 4.1.2.13). Catalysed by fructose-bisphosphate aldolase, class II: fba (SFBmNL_01385).

Further reactions:
* 3-Methyl-2-oxobutanoic acid <=> L-Valine. L-Valine + 2-Oxoglutarate <=> 3-Methyl-2-oxobutanoic acid + L-Glutamate (R01214, EC 2.6.1.42). Catalysed by branched-chain amino acid aminotransferase: ilvE1 (SFBmNL_00584), ilvE2 (SFBmNL_00601).
* (S)-3-Methyl-2-oxopentanoic acid <=> L-Isoleucine. L-Isoleucine + 2-Oxoglutarate <=> (S)-3-Methyl-2-oxopentanoic acid + L-Glutamate (R02199, EC 2.6.1.42). Catalysed by branched-chain amino acid aminotransferase: ilvE1, ilvE2.
* L-Cystathionine => L-Homocysteine. L-Cystathionine + H2O <=> L-Homocysteine + Ammonia + Pyruvate (R01286, EC 4.4.1.13). Catalysed by cysteine-S-conjugate beta-lyase: SFBmNL_01106.
* L-Methionine => S-Adenosyl-L-methionine. Orthophosphate + Diphosphate + S-Adenosyl-L-methionine <=> ATP + L-Methionine + H2O (R00177, EC 2.5.1.6). Catalysed by S-adenosylmethionine synthetase: metK (SFBmNL_01339).
* S-Adenosyl-L-homocysteine => S-Ribosyl-L-homocysteine. S-Adenosyl-L-homocysteine + H2O <=> S-Ribosyl-L-homocysteine + Adenine (R00194, EC 3.2.2.9). Catalysed by adenosylhomocysteine nucleosidase: mtnN (SFBmNL_00049).
* L-Arginine => L-Ornithine + Urea. L-Arginine + H2O <=> L-Ornithine + Urea (R00551, EC 3.5.3.1). Catalysed by arginase: rocF (SFBmNL_01297).
* Phenylpyruvate => L-Phenylalanine. L-Phenylalanine + 2-Oxoglutarate <=> Phenylpyruvate + L-Glutamate (R00694, EC 2.6.1.1). Catalysed by aspartate aminotransferase: aspB (SFBmNL_00854).
* 3-(4-Hydroxyphenyl)pyruvate => L-Tyrosine. L-Tyrosine + 2-Oxoglutarate <=> 3-(4-Hydroxyphenyl)pyruvate + L-Glutamate (R00734, EC 2.6.1.1). Catalysed by aspartate aminotransferase: aspB.
* D-Ribose 5-phosphate => 5-Phospho-alpha-D-ribose 1-diphosphate. ATP + D-Ribose 5-phosphate <=> AMP + 5-Phospho-alpha-D-ribose 1-diphosphate (R01049, EC 2.7.6.1). Catalysed by ribose-phosphate pyrophosphokinase: prsA (SFBmNL_01589).
* L-Aspartate <=> Oxaloacetate. L-Aspartate + 2-Oxoglutarate <=> Oxaloacetate + L-Glutamate (R00355, EC 2.6.1.1). Catalysed by aspartate aminotransferase: aspB.
* L-Aspartate => L-Asparagine. ATP + L-Aspartate + L-Glutamine + H2O <=> AMP + Diphosphate + L-Asparagine + L-Glutamate (R00578, EC 6.3.5.4). Catalysed by asparagine synthase (glutamine-hydrolysing): asnB (SFBmNL_00097).
* L-Glutamate => L-Glutamine. ATP + L-Glutamate + Ammonia <=> ADP + Orthophosphate + L-Glutamine (R00253, EC 6.3.1.2). Catalysed by glutamine synthetase: SFBmNL_01613.
* Glycine <=> L-Serine. 5,10-Methylenetetrahydrofolate + Glycine + H2O <=> Tetrahydrofolate + L-Serine (R00945, EC 2.1.2.1). Catalysed by glycine hydroxymethyltransferase: glyA (SFBmNL_00926).
* L-Leucine <=> 4-Methyl-2-oxopentanoate. L-Leucine + 2-Oxoglutarate <=> 4-Methyl-2-oxopentanoate + L-Glutamate (R01090, EC 2.6.1.42). Catalysed by branched-chain amino acid aminotransferase: ilvE1, ilvE2.

Modules complete in this genome:
* Shikimate pathway, phosphoenolpyruvate + erythrose-4P => chorismate (M00022)
* Glycolysis, core module involving three-carbon compounds (M00002)
* PRPP biosynthesis, ribose-5P => PRPP (M00005)
